One subsystem of Gut microbiome atlas model msp_0157, a genome-scale metabolic model of Klebsiella aerogenes (metagenomic species pangenome msp_0157): 9 reactions.
The model file names no subsystems; reactions are grouped by the subsystem or pathway that their identifiers have in BiGG, VMH, KEGG or MetaCyc, so a group may be only a fragment of its pathway.

reaction | equation | compartment | EC | gene rule | PMID
Isocitrate:NADP+ oxidoreductase (decarboxylating) | NADP + Isocitrate → NADPH + CO2 + 2-Oxoglutarate | cytosol | 1.1.1.42 | - | -
glutathione:NADP+ oxidoreductase | NADPH + H+ + Oxidized glutathione → NADP + 2 GSH | cytosol | 1.6.4.2, 1.8.1.7 | - | -
Glutathione:hydrogen-peroxide oxidoreductase | H2O2 + 2 GSH → 2 H2O + Oxidized glutathione | cytosol | 1.11.1.9 | - | -
glutathione hydralase (periplasmic) | H2O + GSH ⇌ L-Glutamate + Cys-Gly | cytosol | 2.3.2.2, 3.4.11.4 | - | -
membrane alanyl aminopeptidase | H2O + Cys-Gly ⇌ Glycine + L-Cysteine | cytosol | 3.4.11.2, 3.4.11.1, 3.4.11.23, 3.4.13.3 | - | -
gamma-L-Glutamyl-L-cysteinyl-glycine:spermidine ligase (ADP-forming) | ATP + GSH + Spermidine → ADP + Phosphate + H+ + Glutathionylspermidine | cytosol | 6.3.1.8, 6.3.1.9 | - | -
gamma-L-Glutamyl-L-cysteinyl-glycine:spermidine amidase | H2O + Glutathionylspermidine ⇌ GSH + Spermidine | cytosol | 3.5.1.-, 3.5.1.78 | - | -
2'-deoxyribonucleoside-diphosphate:tryparedoxin-disulfide | H2O + 2'-Deoxyribonucleoside diphosphate + Tryparedoxin disulfide → 2 H+ + Ribonucleoside diphosphate + Tryparedoxin | cytosol | 1.17.4.1 | - | -
2'-deoxyribonucleoside-diphosphate:trypanothione-disulfide | TSH + Ribonucleoside diphosphate → H2O + TSST + 2'-Deoxyribonucleoside diphosphate | cytosol | 1.17.4.1 | - | -

Subsystem: Glutathione metabolism